One subsystem of 2015_07_15_model (marichards/methanococcus), a genome-scale metabolic model of an organism or community that the file does not name: 4 reactions and 1 gene.

- Reduced thioredoxin + ATP -> Oxidized thioredoxin + H2O + dATP in the cytosol. Ribonucleotide reductase: ATP (EC 1.17.4.2), encoded by mmp0227.
- Reduced thioredoxin + UTP -> Oxidized thioredoxin + H2O + dUTP in the cytosol. Ribonucleotide reductase: UTP (EC 1.17.4.2), encoded by mmp0227.
- Reduced thioredoxin + GTP -> Oxidized thioredoxin + H2O + dGTP in the cytosol. Ribonucleotide reductase: GTP (EC 1.17.4.2), encoded by mmp0227.
- Reduced thioredoxin + CTP -> Oxidized thioredoxin + H2O + dCTP in the cytosol. Ribonucleotide reductase: CTP (EC 1.17.4.2), encoded by mmp0227.

Subsystem: Ribonucleotide Reduction